The Consensus Genome-Scale Metabolic Model of Yeast (hongzhonglu/digital_cell_course): Nicotinate and nicotinamide metabolism
Organism: Saccharomyces cerevisiae S288C
17 reactions and 18 genes.

1. 5'-nucleotidase (CMP) (r_0076), EC 3.1.3.-
   CMP + H2O → cytidine + phosphate  (cytoplasm)
   Genes: PHM8 or SDT1
   Evidence: PMID 11934891, 23670538
   KEGG R00511; MetaNetX MNXR102034

2. 5'-nucleotidase (UMP) (r_0078), EC 3.1.3.-
   H2O + UMP → phosphate + uridine  (cytoplasm)
   Genes: PHM8 or SDT1
   Evidence: PMID 11934891, 23670538
   KEGG R00963; MetaNetX MNXR102032

3. NAD diphosphatase (r_0764), EC 3.6.1.22
   H2O + NAD → AMP + 2 H+ + NMN  (peroxisome)
   Genes: NPY1
   KEGG R00103; MetaNetX MNXR101861

4. NAD nucleosidase nuclear (r_0767), EC 3.5.1.-
   H2O + NAD → ADP-ribose + H+ + nicotinamide  (nucleus)
   Genes: SIR2 or HST4 or HST1 or HST3 or HST2
   Evidence: PMID 17482543
   KEGG R00102; MetaNetX MNXR101888

5. NAD synthase (r_0769), EC 6.3.5.1
   ATP + deamido-NAD(+) + H2O + L-glutamine ⇌ AMP + diphosphate + H+ + L-glutamate + NAD  (nucleus)
   Genes: QNS1
   Evidence: PMID 12771147
   KEGG R00257; MetaNetX MNXR97678

6. NADH kinase (r_0771), EC 2.7.1.23, 2.7.1.86
   ATP + NADH → ADP + H+ + NADPH  (cytoplasm)
   Genes: YEF1 or UTR1
   Evidence: PMID 15978040
   KEGG R00105; MetaNetX MNXR106390

7. NAPRtase (r_0775), EC 6.3.4.21
   ATP + H+ + nicotinate + PRPP → ADP + diphosphate + nicotinic acid D-ribonucleotide + phosphate  (mitochondrion)
   Genes: NPT1
   KEGG R01724; MetaNetX MNXR101909

8. nicotinamidase (r_0781), EC 3.5.1.19
   H2O + nicotinamide → ammonium + nicotinate  (cytoplasm)
   Genes: PNC1
   KEGG R01268; MetaNetX MNXR101977

9. NAPRtase (r_0774), EC 6.3.4.21
   ATP + H+ + nicotinate + PRPP → ADP + diphosphate + nicotinic acid D-ribonucleotide + phosphate  (cytoplasm)
   Genes: NPT1
   KEGG R01724; MetaNetX MNXR101909

10. nicotinate-nucleotide adenylyltransferase (r_0785), EC 2.7.7.1, 2.7.7.18
   ATP + H+ + nicotinic acid D-ribonucleotide → deamido-NAD(+) + diphosphate  (cytoplasm)
   Genes: NMA2 or NMA1
   Evidence: PMID 15078171
   KEGG R03005; MetaNetX MNXR101978

11. NAD synthase (r_0768), EC 6.3.5.1
   ATP + deamido-NAD(+) + H2O + L-glutamine → AMP + diphosphate + H+ + L-glutamate + NAD  (cytoplasm)
   Genes: QNS1
   Evidence: PMID 12771147
   KEGG R00257; MetaNetX MNXR97678

12. nicotinamide N-methyltransferase (r_0782), EC 2.1.1.-
   nicotinamide + S-adenosyl-L-methionine → 1-methylnicotinamide + S-adenosyl-L-homocysteine  (cytoplasm)
   Genes: NNT1
   Evidence: PMID 12736687
   KEGG R01269; MetaNetX MNXR101981

13. nicotinamide-nucleotide adenylyltransferase (r_0783), EC 2.7.7.1, 2.7.7.18
   ATP + H+ + NMN → diphosphate + NAD  (cytoplasm)
   Genes: POF1 or NMA1
   Evidence: PMID 15078171
   KEGG R00137; MetaNetX MNXR95841

14. nicotinamide-nucleotide adenylyltransferase (r_0784), EC 2.7.7.1, 2.7.7.18
   ATP + H+ + NMN → diphosphate + NAD  (nucleus)
   Genes: NMA2 or NMA1
   Evidence: PMID 15078171
   KEGG R00137; MetaNetX MNXR95841

15. nicotinate-nucleotide diphosphorylase (carboxylating) (r_0786), EC 2.4.2.19
   2 H+ + PRPP + quinolinate → CO2 + diphosphate + nicotinic acid D-ribonucleotide  (cytoplasm)
   Genes: BNA6
   KEGG R03348; MetaNetX MNXR101980

16. nicotinate-nucleotide diphosphorylase (carboxylating) (r_0787), EC 2.4.2.19
   2 H+ + PRPP + quinolinate → CO2 + diphosphate + nicotinic acid D-ribonucleotide  (mitochondrion)
   Genes: BNA6
   KEGG R03348; MetaNetX MNXR101980

17. deamino-NAD diphosphatase (r_4759), EC 3.6.1.22
   H2O + deamido-NAD(+) → AMP + 2 H+ + nicotinic acid D-ribonucleotide  (peroxisome)
   Genes: NPY1
   KEGG R03004; MetaNetX MNXR190936
   Note: New rxns from databases curation (PR #304)